AGORA2 Cutibacterium acnes HL013PA2: Glutathione metabolism
Organism: Cutibacterium acnes HL013PA2
5 reactions and 9 genes.

1. Alanyl Aminopeptidase (Cys-Gly) (AMPTASECG), EC 3.4.11.1, 3.4.11.2, 3.4.11.23, 3.4.13.-, 3.4.13.18
   L-cysteinylglycine + H2O → L-cysteine + Glycine  (cytosol)
   Genes: (HMPREF9568_RS08975 or HMPREF9568_RS07860) or HMPREF9568_RS08010 or (HMPREF9568_RS10045 or HMPREF9568_RS10050) or (HMPREF9568_RS10045 or HMPREF9568_RS10050) or WP_002515519.1
   Rhea 28786; KEGG R00899; MetaNetX MNXR95828

2. Gamma-Glutamylcysteine Synthetase (GLUCYS), EC 6.3.2.2
   ATP + L-cysteine + L-glutamate → ADP + gamma-L-Glutamyl-L-cysteine + H+ + phosphate  (cytosol)
   Rhea 13288; KEGG R00894; MetaNetX MNXR100074

3. Glutathione Synthetase (GTHS), EC 6.3.2.3
   ATP + gamma-L-Glutamyl-L-cysteine + Glycine → ADP + Reduced glutathione + H+ + phosphate  (cytosol)
   Rhea 13560; KEGG R00497; MetaNetX MNXR100450

4. Gamma-glutamyltransferase (GGTA), EC 2.3.2.2
   L-cysteinylglycine + L-glutamate → Reduced glutathione + H2O  (cytosol)
   MetaNetX MNXR31648

5. trypanothione:hydroperoxide oxidoreductase (TPTHOR)
   N1,N8-Bis(glutathionyl)spermidine + Hydroperoxide ⇌ H2O + ROH + Trypanothione disulfide  (cytosol)
   Genes: WP_002516758.1 or WP_002515818.1 or WP_002514430.1

Genes: HMPREF9568_RS08975, HMPREF9568_RS07860, HMPREF9568_RS08010, HMPREF9568_RS10045, HMPREF9568_RS10050, WP_002515519.1, WP_002516758.1, WP_002515818.1, WP_002514430.1